Path2Models BMID000000142608: Biotin metabolism
Organism: Listeria monocytogenes 07PF0776
10 reactions and 7 genes.
The model assigns no subsystems; reactions are grouped by the KEGG pathway of their KEGG reaction, so a group may be only a fragment of its pathway. Arrows are two-way because the pipeline did not curate directions.

1. Biotinyl-5'-AMP:apo-[carboxylase] ligase (AMP-forming), EC 6.3.4.10, 6.3.4.11, 6.3.4.15, 6.3.4.9
   H(+) + AMP + Holo-[carboxylase] <=> biotinyl-5'-AMP + Apo-[carboxylase]  (intracellular)
   Genes: MUO_09770

2. biotin:CoA ligase (AMP-forming), EC 6.2.1.11, 6.3.4.10, 6.3.4.11, 6.3.4.15, 6.3.4.9
   H(+) + ATP + biotin <=> diphosphate(3-) + biotinyl-5'-AMP  (intracellular)
   Genes: MUO_09770

3. 3-hydroxyglutaryl-[acp]-methyl-ester:NADP+ oxidoreductase, EC 1.1.1.100
   H(+) + NADPH + 3-Ketoglutaryl-[acp] methyl ester <=> NADP(+) + 3-Hydroxyglutaryl-[acp] methyl ester  (intracellular)
   Genes: MUO_07195 or MUO_09280 or MUO_14145

4. 3-hydroxyglutaryl-[acp]-methyl-ester hydro-lyase, EC 4.2.1.59
   H2O + Enoylglutaryl-[acp] methyl ester <=> 3-Hydroxyglutaryl-[acp] methyl ester  (intracellular)
   Genes: MUO_12605

5. glutaryl-[acp]-methyl-ester:NADP+ oxidoreductase, EC 1.3.1.10
   H(+) + NADPH + Enoylglutaryl-[acp] methyl ester <=> NADP(+) + Glutaryl-[acp] methyl ester  (intracellular)
   Genes: MUO_05120

6. glutaryl-[acp]-methyl-ester:malonyl-[acyl-carrier protein] C-acyltransferase (decarboxylating), EC 2.3.1.179, 2.3.1.41
   CO(2) + holo-[acyl-carrier protein] + 3-Ketopimeloyl-[acp] methyl ester <=> carboxyacetyl-[acyl-carrier protein] + Glutaryl-[acp] methyl ester  (intracellular)
   Genes: MUO_11300

7. malonyl-[acyl-carrier protein]-methyl-ester:malonyl-[acyl-carrier protein] C-acyltransferase, EC 2.3.1.179, 2.3.1.41
   CO(2) + holo-[acyl-carrier protein] + 3-Ketoglutaryl-[acp] methyl ester <=> carboxyacetyl-[acyl-carrier protein] + Malonyl-[acp] methyl ester  (intracellular)
   Genes: MUO_11300

8. 3-hydroxypimeloyl-[acp]-methyl-ester:NADP+ oxidoreductase, EC 1.1.1.100
   H(+) + NADPH + 3-Ketopimeloyl-[acp] methyl ester <=> NADP(+) + 3-Hydroxypimeloyl-[acp] methyl ester  (intracellular)
   Genes: MUO_07195 or MUO_09280 or MUO_14145

9. 3-hydroxypimeloyl-[acp]-methyl-ester hydro-lyase, EC 4.2.1.59
   H2O + Enoylpimeloyl-[acp] methyl ester <=> 3-Hydroxypimeloyl-[acp] methyl ester  (intracellular)
   Genes: MUO_12605

10. pimelyl-[acyl-carrier protein]-methyl-ester:NADP+ oxidoreductase, EC 1.3.1.10
   H(+) + NADPH + Enoylpimeloyl-[acp] methyl ester <=> Pimelyl-[acyl-carrier protein] methyl ester + NADP(+)  (intracellular)
   Genes: MUO_05120

Genes: MUO_09770, MUO_07195, MUO_09280, MUO_14145, MUO_12605, MUO_05120, MUO_11300